One subsystem of Sedimentibacter.8_gf (freiburgermsu/MSCommunity), a genome-scale metabolic model of an organism or community that the file does not name: 11 reactions and 6 genes.
The model file names no subsystems; reactions are grouped by the subsystem or pathway that their identifiers have in BiGG, VMH, KEGG or MetaCyc, so a group may be only a fragment of its pathway.

1. UTP:D-Tagatose 6-phosphate 1-phosphotransferase, EC 2.7.1.11
   UTP + D-Tagatose 6-phosphate -> UDP + H+ + D-Tagatose 1,6-biphosphate  (cytosol)
   Genes: fde5fbd4507f68a2eabc92fb449d9965_58

2. ATP:D-tagatose-6-phosphate 1-phosphotransferase, EC 2.7.1.11, 2.7.1.144, 2.7.1.56
   ATP + D-Tagatose 6-phosphate <-> ADP + H+ + D-Tagatose 1,6-biphosphate  (cytosol)
   Genes: fde5fbd4507f68a2eabc92fb449d9965_58

3. ITP:D-Tagatose 6-phosphate 1-phosphotransferase, EC 2.7.1.11
   ITP + D-Tagatose 6-phosphate <-> H+ + IDP + D-Tagatose 1,6-biphosphate  (cytosol)
   Genes: fde5fbd4507f68a2eabc92fb449d9965_58

4. CTP:D-Tagatose 6-phosphate 1-phosphotransferase, EC 2.7.1.11
   CTP + D-Tagatose 6-phosphate -> H+ + CDP + D-Tagatose 1,6-biphosphate  (cytosol)
   Genes: fde5fbd4507f68a2eabc92fb449d9965_58

5. UDPglucose 4-epimerase, EC 5.1.3.2
   UDP-glucose <-> UDP-galactose  (cytosol)
   Genes: fde5fbd4507f68a2eabc92fb449d9965_937

6. UDPglucose:alpha-D-galactose-1-phosphate uridylyltransferase, EC 2.7.7.12
   UDP-glucose + D-Galactose 1-phosphate <-> UDP-galactose + Glucose-1-phosphate  (cytosol)
   Genes: fde5fbd4507f68a2eabc92fb449d9965_235

7. N-Acetyl-D-galactosamine 6-phosphate amidohydrolase, EC 3.5.1.25
   H2O + N-Acetyl-D-galactosamine 6-phosphate <-> Acetate + D-Galactosamine 6-phosphate  (cytosol)
   Genes: fde5fbd4507f68a2eabc92fb449d9965_650

8. ATP:D-galactose 1-phosphotransferase, EC 2.7.1.6
   ATP + alpha-D-Galactose <-> ADP + H+ + D-Galactose 1-phosphate  (cytosol)
   Genes: fde5fbd4507f68a2eabc92fb449d9965_906

9. UTP:alpha-D-galactose-1-phosphate uridylyltransferase, EC 2.7.7.10
   UTP + D-Galactose 1-phosphate -> PPi + UDP-galactose  (cytosol)
   Genes: fde5fbd4507f68a2eabc92fb449d9965_235

10. Lactose galactohydrolase, EC 3.2.1.108, 3.2.1.23
   H2O + LACT <-> Galactose + ALPHA-D-GLUCOSE  (cytosol)
   Genes: fde5fbd4507f68a2eabc92fb449d9965_190

11. ATP:D-galactose 1-phosphotransferase, EC 2.7.1.6
   ATP + Galactose -> ADP + H+ + D-Galactose 1-phosphate  (cytosol)
   Genes: fde5fbd4507f68a2eabc92fb449d9965_906

Genes: fde5fbd4507f68a2eabc92fb449d9965_58, fde5fbd4507f68a2eabc92fb449d9965_937, fde5fbd4507f68a2eabc92fb449d9965_235, fde5fbd4507f68a2eabc92fb449d9965_650, fde5fbd4507f68a2eabc92fb449d9965_906, fde5fbd4507f68a2eabc92fb449d9965_190

Subsystem: Galactose metabolism